A KEGG organism pathway
Organism: Bacillus velezensis FZB42 (Prokaryotes > Bacteria > Bacilli > Bacillus)
The steps and any description are KEGG's general ones. This genome's genes are matched to them by orthology.

## Reactions
- Catechol => 2-Hydroxymuconate semialdehyde. Catechol + Oxygen <=> 2-Hydroxymuconate semialdehyde (R00816, EC 1.13.11.2). Catalysed by catechol 2,3-dioxygenase: RBAM_008430.
- 2-Hydroxymuconate <=> gamma-Oxalocrotonate (R03966, EC 5.3.2.6). Catalysed by 4-oxalocrotonate tautomerase: RBAM_034670.
- 3-Oxoadipyl-CoA => Succinyl-CoA + Acetyl-CoA. Succinyl-CoA + Acetyl-CoA <=> CoA + 3-Oxoadipyl-CoA (R00829, EC 2.3.1.16). Catalysed by acetyl-CoA acyltransferase: RBAM_029910.
- 2-Carboxy-2,5-dihydro-5-oxofuran-2-acetate <=> 2-Oxo-2,3-dihydrofuran-5-acetate. 2-Carboxy-2,5-dihydro-5-oxofuran-2-acetate <=> 2-Oxo-2,3-dihydrofuran-5-acetate + CO2 (R03470, EC 4.1.1.44). Catalysed by 4-carboxymuconolactone decarboxylase: RBAM_030750, RBAM_037820.
- 3-Hydroxypimeloyl-CoA => 3-Oxopimeloyl-CoA. 3-Hydroxypimeloyl-CoA + NAD+ <=> 3-Oxopimeloyl-CoA + NADH + H+ (R05305, EC 1.1.1.35). Catalysed by 3-hydroxyacyl-CoA dehydrogenase: RBAM_029920.
- 3-Oxopimeloyl-CoA => Glutaryl-CoA. 3-Oxopimeloyl-CoA + CoA <=> Glutaryl-CoA + Acetyl-CoA (R05586, EC 2.3.1.16). Catalysed by acetyl-CoA acyltransferase: RBAM_029910.
- Crotonoyl-CoA => (S)-3-Hydroxybutanoyl-CoA. (S)-3-Hydroxybutanoyl-CoA <=> Crotonoyl-CoA + H2O (R03026, EC 4.2.1.17). Catalysed by enoyl-CoA hydratase: RBAM_025600.
- (S)-3-Hydroxybutanoyl-CoA => Acetoacetyl-CoA. (S)-3-Hydroxybutanoyl-CoA + NADP+ <=> Acetoacetyl-CoA + NADPH + H+ (R01976, EC 1.1.1.157). Catalysed by 3-hydroxybutyryl-CoA dehydrogenase: RBAM_022440.
- Acetoacetyl-CoA => Acetyl-CoA. 2 Acetyl-CoA <=> CoA + Acetoacetyl-CoA (R00238, EC 2.3.1.16, 2.3.1.9). Catalysed by acetyl-CoA C-acetyltransferase: RBAM_010530, RBAM_022450; acetyl-CoA acyltransferase: RBAM_029910.
- 3-Sulfocatechol => 2-Hydroxymuconate. 3-Sulfocatechol + Oxygen + H2O <=> 2-Hydroxymuconate + Sulfite (R07795, EC 1.13.11.2). Catalysed by catechol 2,3-dioxygenase: RBAM_008430.

The pathway described above: Benzoate degradation - Bacillus velezensis FZB42
KEGG pathway bay00362
Class: Metabolism > Xenobiotics biodegradation and metabolism
